Path2Models BMID000000141927: Starch and sucrose metabolism
Organism: Leuconostoc mesenteroides subsp. mesenteroides J18
19 reactions and 18 genes.
The model assigns no subsystems; reactions are grouped by the KEGG pathway of their KEGG reaction, so a group may be only a fragment of its pathway. Arrows are two-way because the pipeline did not curate directions.

reaction | equation | compartment | EC | gene rule | PMID
alpha-D-Glucose 6-phosphate ketol-isomerase | beta-D-fructofuranose 6-phosphate(2-) <-> alpha-D-glucose 6-phosphate(2-) | intracellular | 5.3.1.9 | MI1_01515 | -
alpha-D-Glucose 1-phosphate 1,6-phosphomutase | alpha-D-glucose 6-phosphate(2-) <-> alpha-D-glucose 1-phosphate(2-) | intracellular | 5.4.2.10, 5.4.2.2, 5.4.2.5, 5.4.2.6, 5.4.2.8 | MI1_02735 | -
UTP:alpha-D-glucose-1-phosphate uridylyltransferase | H(+) + diphosphate(3-) + UDP-D-glucose(2-) <-> H(+) + UTP (3-) + alpha-D-glucose 1-phosphate(2-) | intracellular | 2.7.7.9 | MI1_02700 | -
sucrose:phosphate alpha-D-glucosyltransferase | sucrose + phosphate <-> beta-D-fructofuranose + alpha-D-glucose 1-phosphate(2-) | intracellular | 2.4.1.7 | MI1_01655 | -
ATP:D-fructose 6-phosphotransferase | H(+) + ADP + beta-D-fructofuranose 6-phosphate(2-) <-> beta-D-fructofuranose + ATP | intracellular | 2.7.1.1, 2.7.1.4 | MI1_01200 or MI1_RS09780 [MI1_09856] | -
Sucrose 6-phosphate fructohydrolase | H2O + Sucrose 6-phosphate <-> beta-D-fructofuranose + alpha-D-glucose 6-phosphate(2-) | intracellular | 3.2.1.26, 3.2.1.- | MI1_01195 or MI1_RS09875 [MI1_09971] | -
ATP:alpha-D-glucose 6-phosphotransferase | H(+) + alpha-D-glucose 6-phosphate(2-) + ADP <-> ATP + alpha-D-glucose | intracellular | 2.7.1.1, 2.7.1.2 | MI1_03070 | -
sucrose alpha-glucohydrolase | sucrose + H2O <-> beta-D-fructofuranose + alpha-D-glucose | intracellular | 3.2.1.20, 3.2.1.21, 3.2.1.22, 3.2.1.26, 3.2.1.48 | MI1_01195 or MI1_RS09875 [MI1_09971] | -
D-Glucoside glucohydrolase | H2O + D-glucoside <-> a primary alcohol + alpha-D-glucose | intracellular | 3.2.1.21 | MI1_04060 | -
1,4-alpha-D-Glucan glucohydrolase | starch + H2O <-> starch + alpha-D-glucose | intracellular | 3.2.1.10, 3.2.1.3 | MI1_03825 or MI1_04175 or MI1_04240 | -
Isomaltose 6-alpha-D-glucanohydrolase | H2O + isomaltose <-> D-glucopyranose + alpha-D-glucose | intracellular | 3.2.1.10, 3.2.1.21 | MI1_03825 or MI1_04175 or MI1_04240 | -
alpha-D-Glucose 6-phosphate phosphohydrolase | H2O + alpha-D-glucose 6-phosphate(2-) <-> phosphate + alpha-D-glucose | intracellular | 3.1.3.9 | MI1_03070 | -
alpha,alpha-Trehalose-6-phosphate phosphoglucohydrolase | H2O + alpha,alpha-trehalose 6-phosphate(2-) <-> D-glucopyranose + beta-D-glucose 6-phosphate(2-) | intracellular | 3.2.1.122, 3.2.1.93 | MI1_02260 | -
beta-D-Glucose 1-phosphate 1,6-phosphomutase | beta-D-glucose 1-phosphate(2-) <-> beta-D-glucose 6-phosphate(2-) | intracellular | 5.4.2.6 | MI1_04165 | -
Maltose:phosphate 1-beta-D-glucosyltransferase | maltose + phosphate <-> D-glucopyranose + beta-D-glucose 1-phosphate(2-) | intracellular | 2.4.1.8 | MI1_04160 | -
cellobiose glucohydrolase | H2O + cellobiose <-> 2 beta-D-glucose | intracellular | 3.2.1.21 | MI1_04060 | -
1,4-beta-D-Glucan glucohydrolase | H2O + Cellulose <-> beta-D-glucose + Cellulose | intracellular | 3.2.1.21 | MI1_04060 | -
protein-Npi-phospho-L-histidine:sugar phosphotransferase | 2 H(+) + Sucrose 6-phosphate + Protein histidine <-> sucrose + Protein N(pi)-phospho-L-histidine | intracellular | 2.7.1.69 | MI1_01190 | -
D-xylose xylohydrolase | H2O + 1,4-beta-D-Xylan <-> D-xylose + 1,4-beta-D-Xylan | intracellular | 3.2.1.37 | MI1_03930 | -

Genes: MI1_01515, MI1_02735, MI1_03070, MI1_02700, MI1_01200, MI1_RS09780, MI1_04060, MI1_03930, MI1_01195, MI1_RS09875, MI1_01190, MI1_02260, MI1_04165, MI1_04160, MI1_01655, MI1_03825, MI1_04175, MI1_04240